Metabolic pathways - Streptococcus iniae ISNO (part 3 of 4)
KEGG pathway sio01100
Organism: Streptococcus iniae ISNO (Prokaryotes > Bacteria > Bacilli > Streptococcus)
Genes are placed on KEGG's reference pathway by orthology. The organism may not use every step.

Further reactions:
- Inosine <=> Hypoxanthine. Inosine + Orthophosphate <=> Hypoxanthine + alpha-D-Ribose 1-phosphate (R01863, EC 2.4.2.1). Catalysed by purine-nucleoside phosphorylase: DW64_03985; purine-nucleoside phosphorylase: DW64_03990.
- Thiamin monophosphate <=> Thiamine. Thiamin monophosphate + H2O <=> Thiamine + Orthophosphate (R02135, EC 3.1.3.100). Catalysed by ribosome biogenesis GTPase / thiamine phosphate phosphatase: DW64_09045.
- Thiamine <=> Thiamin diphosphate. ATP + Thiamine <=> AMP + Thiamin diphosphate (R00619, EC 2.7.6.2). Catalysed by thiamine pyrophosphokinase: DW64_09035.
- UDP-N-acetyl-alpha-D-glucosamine <=> UDP-2-acetamido-4-dehydro-2,6-dideoxyglucose. UDP-N-acetyl-alpha-D-glucosamine <=> UDP-2-acetamido-4-dehydro-2,6-dideoxyglucose + H2O (R10266, EC 4.2.1.135). Catalysed by UDP-N-acetylglucosamine 4,6-dehydratase: DW64_04025.
- (Gal)1 (GlcNAc)2 (S)1 <=> (Gal)1 (GlcNAc)1 (S)1. G13074 + H2O <=> G01391 + N-Acetyl-D-glucosamine (R07809, EC 3.2.1.52). Catalysed by hexosaminidase: DW64_01560.
- (Gal)1 (GlcNAc)2 (S)2 <=> (Gal)1 (GlcNAc)1 (S)1. G13073 + H2O <=> G01391 + N-Acetyl-D-glucosamine 6-sulfate (R07810, EC 3.2.1.52). Catalysed by hexosaminidase: DW64_01560.
- Ammonia <=> L-Glutamine. ATP + L-Glutamate + Ammonia <=> ADP + Orthophosphate + L-Glutamine (R00253, EC 6.3.1.2). Catalysed by glutamine synthetase: DW64_08960.
- Chorismate <=> Anthranilate. Chorismate + Ammonia <=> Anthranilate + Pyruvate + H2O (R00985, EC 4.1.3.27). Catalysed by anthranilate synthase component II: DW64_01295.
- Chorismate <=> Anthranilate. Chorismate + L-Glutamine <=> Anthranilate + Pyruvate + L-Glutamate (R00986, EC 4.1.3.27). Catalysed by anthranilate synthase component II: DW64_01295.
- L-Tyrosine <=> 3-(4-Hydroxyphenyl)pyruvate. L-Tyrosine + 2-Oxoglutarate <=> 3-(4-Hydroxyphenyl)pyruvate + L-Glutamate (R00734, EC 2.6.1.9). Catalysed by histidinol-phosphate aminotransferase: DW64_06040.
- O-Phospho-L-homoserine <=> L-Threonine. O-Phospho-L-homoserine + H2O <=> L-Threonine + Orthophosphate (R01466, EC 4.2.3.1). Catalysed by threonine synthase: DW64_00365.
- D-Galacturonate <=> D-Tagaturonate (R01983, EC 5.3.1.12). Catalysed by glucuronate isomerase: DW64_03215.
- L-Serine <=> Pyruvate. L-Serine <=> Pyruvate + Ammonia (R00220, EC 4.3.1.17). Catalysed by L-serine dehydratase: DW64_10100, DW64_10105.
- Decaprenol phosphate + UDP-N-acetyl-D-glucosamine <=> GlcNAc-pyrophosphoryldecaprenol. UDP-N-acetyl-D-glucosamine + Decaprenol phosphate <=> UMP + GlcNAc-pyrophosphoryldecaprenol (R12075, EC 2.7.8.35). Catalysed by UDP-GlcNAc:undecaprenyl-phosphate/decaprenyl-phosphate GlcNAc-1-phosphate transferase: DW64_02020.
- S-Adenosyl-L-methionine <=> S-Adenosyl-L-homocysteine. S-Adenosyl-L-methionine + DNA cytosine <=> S-Adenosyl-L-homocysteine + 5-Methylcytosine in DNA (R04858, EC 2.1.1.37). Catalysed by DNA (cytosine-5)-methyltransferase 1: DW64_02485.
- 1D-myo-Inositol 3-phosphate <=> myo-Inositol. 1D-myo-Inositol 3-phosphate + H2O <=> myo-Inositol + Orthophosphate (R01187, EC 3.1.3.25). Catalysed by myo-inositol-1(or 4)-monophosphatase: DW64_04420.
- Dihydrolipoylprotein <=> Lipoylprotein. Dihydrolipoylprotein + NAD+ <=> Lipoylprotein + NADH + H+ (R03815, EC 1.8.1.4). Catalysed by dihydrolipoyl dehydrogenase: DW64_03780.
- UDP-alpha-D-galactose <=> UDP-glucose. UDP-glucose <=> UDP-alpha-D-galactose (R00291, EC 5.1.3.2). Catalysed by UDP-glucose 4-epimerase: DW64_01420.
- 1-Acyl-sn-glycerol 3-phosphate <=> Phosphatidate. Phosphatidate + CoA <=> 1-Acyl-sn-glycerol 3-phosphate + Acyl-CoA (R02241, EC 2.3.1.51). Catalysed by 1-acyl-sn-glycerol-3-phosphate acyltransferase: DW64_02970.
- (S)-1-Pyrroline-5-carboxylate <=> L-Proline. L-Proline + NAD+ <=> (S)-1-Pyrroline-5-carboxylate + NADH + H+ (R01248, EC 1.5.1.2). Catalysed by pyrroline-5-carboxylate reductase: DW64_00795.
- Chorismate <=> Prephenate (R01715, EC 5.4.99.5). Catalysed by chorismate mutase: DW64_06020.
- Phenylpyruvate <=> L-Phenylalanine. L-Phenylalanine + 2-Oxoglutarate <=> Phenylpyruvate + L-Glutamate (R00694, EC 2.6.1.9). Catalysed by histidinol-phosphate aminotransferase: DW64_06040.
- Succinate semialdehyde <=> Succinate. Succinate semialdehyde + NAD+ + H2O <=> Succinate + NADH + H+ (R00713, EC 1.2.1.16). Catalysed by succinate-semialdehyde dehydrogenase / glutarate-semialdehyde dehydrogenase: DW64_03945.
- Succinate semialdehyde <=> Succinate. Succinate semialdehyde + NADP+ + H2O <=> Succinate + NADPH + H+ (R00714, EC 1.2.1.16, 1.2.1.79). Catalysed by succinate-semialdehyde dehydrogenase / glutarate-semialdehyde dehydrogenase: DW64_03945.
- alpha-D-Glucose 6-phosphate <=> D-Glucose 1-phosphate. D-Glucose 1-phosphate <=> alpha-D-Glucose 6-phosphate (R00959, EC 5.4.2.2). Catalysed by phosphoglucomutase: DW64_04525.
- Phosphatidate <=> CDP-diacylglycerol. CTP + Phosphatidate <=> Diphosphate + CDP-diacylglycerol (R01799, EC 2.7.7.41). Catalysed by phosphatidate cytidylyltransferase: DW64_01440.
- Dihydrolipoylprotein <=> Enzyme N6-(dihydrolipoyl)lysine. Dihydrolipoylprotein + Lipoyl-carrier protein E2 <=> Glycine cleavage system H + Enzyme N6-(dihydrolipoyl)lysine (R12432, EC 2.3.1.204). Catalysed by lipoyl-[GcvH]:protein N-lipoyltransferase: DW64_04545.
- Hexadecanoic acid <=> Palmitoyl-CoA. ATP + Hexadecanoic acid + CoA <=> AMP + Palmitoyl-CoA + Diphosphate (R01280, EC 6.2.1.3). Catalysed by long-chain-fatty-acid---CoA ligase: DW64_03365.
- D-Ribose 5-phosphate <=> 5-Phospho-alpha-D-ribose 1-diphosphate. ATP + D-Ribose 5-phosphate <=> AMP + 5-Phospho-alpha-D-ribose 1-diphosphate (R01049, EC 2.7.6.1). Catalysed by ribose-phosphate pyrophosphokinase: DW64_00240, DW64_05035.
- 2-Oxoadipate <=> Glutaryl-CoA. 2-Oxoadipate + CoA + NAD+ <=> Glutaryl-CoA + CO2 + NADH + H+ (R01933, EC 1.2.1.-). Catalysed by dihydrolipoyl dehydrogenase: DW64_03780.
- Malonyl-[acyl-carrier protein] + Hexadecanoyl-[acp] <=> 3-Oxostearoyl-[acp]. Hexadecanoyl-[acp] + Malonyl-[acyl-carrier protein] <=> 3-Oxostearoyl-[acp] + Acyl-carrier protein + CO2 (R07762, EC 2.3.1.179). Catalysed by 3-oxoacyl-[acyl-carrier-protein] synthase II: DW64_08185.
- 3-Oxostearoyl-[acp] <=> (3R)-3-Hydroxyoctadecanoyl-[acyl-carrier protein]. 3-Oxostearoyl-[acp] + NADPH + H+ <=> (3R)-3-Hydroxyoctadecanoyl-[acyl-carrier protein] + NADP+ (R07763, EC 1.1.1.100). Catalysed by 3-oxoacyl-[acyl-carrier protein] reductase: fabG, DW64_08190.
- (3R)-3-Hydroxyoctadecanoyl-[acyl-carrier protein] <=> (2E)-Octadecenoyl-[acp]. (3R)-3-Hydroxyoctadecanoyl-[acyl-carrier protein] <=> (2E)-Octadecenoyl-[acp] + H2O (R07764, EC 2.3.1.-, 4.2.1.-). Catalysed by 3-hydroxyacyl-[acyl-carrier-protein] dehydratase: DW64_08175.
- (2E)-Octadecenoyl-[acp] <=> Octadecanoyl-[acyl-carrier protein]. (2E)-Octadecenoyl-[acp] + NADH + H+ <=> Octadecanoyl-[acyl-carrier protein] + NAD+ (R07765, EC 1.3.1.9). Catalysed by enoyl-[acyl-carrier protein] reductase II: DW64_08200.
- Octanoic acid <=> [Lipoyl-carrier protein E2]-N6-octanoyl-L-lysine. ATP + Octanoic acid + Lipoyl-carrier protein E2 <=> [Lipoyl-carrier protein E2]-N6-octanoyl-L-lysine + AMP + Diphosphate (R12429, EC 6.3.1.20). Catalysed by lipoate---protein ligase: DW64_03790.
- Retinol <=> Retinal. Retinol + NAD+ <=> Retinal + NADH + H+ (R02124, EC 1.1.1.1). Catalysed by alcohol dehydrogenase, propanol-preferring: adhP (DW64_00605).
- CoA <=> Acyl-carrier protein. CoA + Apo-[acyl-carrier protein] <=> Adenosine 3',5'-bisphosphate + Acyl-carrier protein (R01625, EC 2.7.8.7). Catalysed by holo-[acyl-carrier protein] synthase: DW64_08435.
- Propanoyl-CoA <=> Propanoyl phosphate. Propanoyl-CoA + Orthophosphate <=> Propanoyl phosphate + CoA (R00921, EC 2.3.1.8). Catalysed by phosphate acetyltransferase: eutD; putative phosphotransacetylase: DW64_01150.
- Propanoyl-CoA <=> 2-Methylacetoacetyl-CoA. Propanoyl-CoA + Acetyl-CoA <=> CoA + 2-Methylacetoacetyl-CoA (R00927, EC 2.3.1.16). Catalysed by acetyl-CoA acyltransferase: DW64_03385.
- 2-Oxoglutaramate <=> 2-Oxoglutarate. 2-Oxoglutaramate + H2O <=> 2-Oxoglutarate + Ammonia (R00269, EC 3.5.1.3). Catalysed by omega-amidase: DW64_03080.
- L-Glutamate <=> D-Glutamate (R00260, EC 5.1.1.3). Catalysed by glutamate racemase: DW64_07370.
- Pyridoxine <=> Pyridoxine phosphate. ATP + Pyridoxine <=> ADP + Pyridoxine phosphate (R01909, EC 2.7.1.35). Catalysed by pyridoxine kinase: DW64_01895.
- Ammonia <=> Carbamoyl phosphate. ATP + Ammonia + HCO3- <=> ADP + Carbamoyl phosphate + H2O (R00150, EC 2.7.2.2). Catalysed by carbamate kinase: DW64_02590, DW64_09055.
- Acetyl phosphate <=> Acetate. Acetyl phosphate + H2O <=> Acetate + Orthophosphate (R00317, EC 3.6.1.7). Catalysed by acylphosphatase: DW64_07400.
- Pyruvate <=> Acetyl-CoA. Acetyl-CoA + Formate <=> CoA + Pyruvate (R00212, EC 2.3.1.54). Catalysed by formate C-acetyltransferase: DW64_08605.
- Pyruvate <=> (S)-Lactate. (S)-Lactate + NAD+ <=> Pyruvate + NADH + H+ (R00703, EC 1.1.1.27). Catalysed by L-lactate dehydrogenase: DW64_04885, DW64_05575.
- Pyruvate <=> (R)-Lactate. (R)-Lactate + NAD+ <=> Pyruvate + NADH + H+ (R00704, EC 1.1.1.28). Catalysed by D-lactate dehydrogenase: DW64_04665.
- Pyruvate <=> L-Cysteine. L-Cysteine + H2O <=> Hydrogen sulfide + Pyruvate + Ammonia (R00782, EC 4.4.1.13). Catalysed by cysteine-S-conjugate beta-lyase: DW64_09635.
- L-Cystine <=> Thiocysteine. L-Cystine + H2O <=> Pyruvate + Ammonia + Thiocysteine (R02408, EC 4.4.1.13). Catalysed by cysteine-S-conjugate beta-lyase: DW64_09635.
- D-Alanine <=> D-Alanyl-D-alanine. ATP + 2 D-Alanine <=> ADP + Orthophosphate + D-Alanyl-D-alanine (R01150, EC 6.3.2.4). Catalysed by D-alanine-D-alanine ligase: DW64_02905.
- D-Alanine <=> O-D-Alanyl-poly(ribitol phosphate). ATP + D-Alanine + Poly(ribitol phosphate) <=> AMP + Diphosphate + O-D-Alanyl-poly(ribitol phosphate) (R02718, EC 6.1.1.13). Catalysed by D-alanine--poly(phosphoribitol) ligase subunit 1: DW64_03500; D-alanine--poly(phosphoribitol) ligase subunit 2: DW64_03510.
- L-Cysteine + [Enzyme]-cysteine <=> [Enzyme]-S-sulfanylcysteine. [Enzyme]-cysteine + L-Cysteine <=> [Enzyme]-S-sulfanylcysteine + L-Alanine (R07460, EC 2.8.1.7). Catalysed by cysteine desulfurase: DW64_05040, DW64_05560.
- Phosphoenolpyruvate <=> Pyruvate. Nucleoside triphosphate + Pyruvate <=> NDP + Phosphoenolpyruvate (R02320, EC 2.7.1.40). Catalysed by pyruvate kinase: DW64_04235.
- Oxaloacetate <=> Pyruvate. Oxaloacetate + 2 Sodium cation <=> Pyruvate + CO2 + 2 Sodium cation (R12212, EC 7.2.4.2). Catalysed by oxaloacetate decarboxylase (Na+ extruding) subunit alpha: DW64_01810; carboxybiotin decarboxylase: DW64_01780.
- 2-Oxoglutarate <=> Succinyl-CoA. 2-Oxoglutarate + CoA + NAD+ <=> Succinyl-CoA + CO2 + NADH + H+ (R08549, EC 1.2.1.105). Catalysed by dihydrolipoyl dehydrogenase: DW64_03780.
- 2-Phenylacetamide <=> Phenylacetic acid. 2-Phenylacetamide + H2O <=> Phenylacetic acid + Ammonia (R02540, EC 3.5.1.4). Catalysed by amidase: DW64_01305, DW64_04115.
- GTP <=> Guanosine 3'-diphosphate 5'-triphosphate. ATP + GTP <=> AMP + Guanosine 3'-diphosphate 5'-triphosphate (R00429, EC 2.7.6.5). Catalysed by GTP diphosphokinase / guanosine-3',5'-bis(diphosphate) 3'-diphosphatase: DW64_01360; GTP pyrophosphokinase: DW64_05025.
- Guanosine 3',5'-bis(diphosphate) <=> GDP. Guanosine 3',5'-bis(diphosphate) + H2O <=> GDP + Diphosphate (R00336, EC 3.1.7.2). Catalysed by GTP diphosphokinase / guanosine-3',5'-bis(diphosphate) 3'-diphosphatase: DW64_01360.
- GDP <=> GTP. GTP + Pyruvate <=> GDP + Phosphoenolpyruvate (R00430, EC 2.7.1.40). Catalysed by pyruvate kinase: DW64_04235.
- Guanine <=> GMP. GMP + Diphosphate <=> Guanine + 5-Phospho-alpha-D-ribose 1-diphosphate (R01229, EC 2.4.2.22, 2.4.2.8). Catalysed by hypoxanthine phosphoribosyltransferase: DW64_00065; xanthine phosphoribosyltransferase: DW64_04975.
- Xanthine <=> Xanthosine 5'-phosphate. Xanthosine 5'-phosphate + Diphosphate <=> Xanthine + 5-Phospho-alpha-D-ribose 1-diphosphate (R02142, EC 2.4.2.22, 2.4.2.8). Catalysed by hypoxanthine phosphoribosyltransferase: DW64_00065; xanthine phosphoribosyltransferase: DW64_04975.
- Xanthosine <=> Xanthine. Xanthosine + Orthophosphate <=> Xanthine + alpha-D-Ribose 1-phosphate (R02297, EC 2.4.2.1). Catalysed by purine-nucleoside phosphorylase: DW64_03985; purine-nucleoside phosphorylase: DW64_03990.
- Deoxyguanosine <=> Guanine. Deoxyguanosine + Orthophosphate <=> Guanine + 2-Deoxy-D-ribose 1-phosphate (R01969, EC 2.4.2.1). Catalysed by purine-nucleoside phosphorylase: DW64_03985; purine-nucleoside phosphorylase: DW64_03990.
- GTP <=> dGTP. GTP + Formate <=> dGTP + CO2 + H2O (R11633, EC 1.1.98.6). Catalysed by ribonucleoside-triphosphate reductase (formate): DW64_09860.
- Dihydrofolate <=> Folate. Dihydrofolate + NAD+ <=> Folate + NADH + H+ (R02235, EC 1.5.1.3). Catalysed by dihydrofolate reductase: DW64_05275.
- Folate <=> Tetrahydrofolate. Tetrahydrofolate + 2 NAD+ <=> Folate + 2 NADH + 2 H+ (R00937, EC 1.5.1.3). Catalysed by dihydrofolate reductase: DW64_05275.
- Tetrahydrofolate <=> Folinic acid. Folinic acid + L-Glutamate <=> Tetrahydrofolate + N-Formyl-L-glutamate (R03189, EC 2.1.2.5). Catalysed by glutamate formiminotransferase / 5-formyltetrahydrofolate cyclo-ligase: DW64_06335.
- Folinic acid <=> 5,10-Methenyltetrahydrofolate. ATP + Folinic acid + H+ <=> ADP + Orthophosphate + 5,10-Methenyltetrahydrofolate (R02301, EC 6.3.3.2). Catalysed by glutamate formiminotransferase / 5-formyltetrahydrofolate cyclo-ligase: DW64_06335; 5-formyltetrahydrofolate cyclo-ligase: DW64_09380.
- Tetrahydrofolate <=> 10-Formyltetrahydrofolate. L-Methionyl-tRNA + 10-Formyltetrahydrofolate <=> Tetrahydrofolate + N-Formylmethionyl-tRNA (R03940, EC 2.1.2.9). Catalysed by methionyl-tRNA formyltransferase: DW64_07740.
- Folate <=> Tetrahydrofolate. Tetrahydrofolate + 2 NADP+ <=> Folate + 2 NADPH + 2 H+ (R00940, EC 1.5.1.3). Catalysed by dihydrofolate reductase: DW64_05275.
- Dihydrofolate <=> Folate. Dihydrofolate + NADP+ <=> Folate + NADPH + H+ (R02236, EC 1.5.1.3). Catalysed by dihydrofolate reductase: DW64_05275.
- Adenosine <=> Adenine. Adenosine + Orthophosphate <=> Adenine + alpha-D-Ribose 1-phosphate (R01561, EC 2.4.2.1). Catalysed by purine-nucleoside phosphorylase: DW64_03985; purine-nucleoside phosphorylase: DW64_03990.
- AMP <=> Adenine. AMP + Diphosphate <=> Adenine + 5-Phospho-alpha-D-ribose 1-diphosphate (R00190, EC 2.4.2.7). Catalysed by adenine phosphoribosyltransferase: DW64_03640.
- dATP <=> dADP. dATP + Pyruvate <=> dADP + Phosphoenolpyruvate (R01138, EC 2.7.1.40). Catalysed by pyruvate kinase: DW64_04235.
- dADP <=> dAMP. ATP + dAMP <=> ADP + dADP (R01547, EC 2.7.4.3). Catalysed by adenylate kinase: DW64_00490.
- Deoxyadenosine <=> Deoxyinosine. Deoxyadenosine + H2O <=> Deoxyinosine + Ammonia (R02556, EC 3.5.4.4). Catalysed by adenosine deaminase: DW64_06030.
- Deoxyadenosine <=> Adenine. Deoxyadenosine + Orthophosphate <=> Adenine + 2-Deoxy-D-ribose 1-phosphate (R02557, EC 2.4.2.1). Catalysed by purine-nucleoside phosphorylase: DW64_03985; purine-nucleoside phosphorylase: DW64_03990.
- ATP <=> dATP. ATP + Formate <=> dATP + CO2 + H2O (R11634, EC 1.1.98.6). Catalysed by ribonucleoside-triphosphate reductase (formate): DW64_09860.
- L-Methionine <=> L-Methionine S-oxide. L-Methionine + Thioredoxin disulfide + H2O <=> L-Methionine S-oxide + Thioredoxin (R02025, EC 1.8.4.14). Catalysed by L-methionine (R)-S-oxide reductase: DW64_03160.
- 1-(5'-Phosphoribosyl)-5-amino-4-imidazolecarboxamide <=> 5-Amino-4-imidazolecarboxyamide. 1-(5'-Phosphoribosyl)-5-amino-4-imidazolecarboxamide + Diphosphate <=> 5-Amino-4-imidazolecarboxyamide + 5-Phospho-alpha-D-ribose 1-diphosphate (R04378, EC 2.4.2.7). Catalysed by adenine phosphoribosyltransferase: DW64_03640.
- Hypoxanthine <=> Deoxyinosine. Deoxyinosine + Orthophosphate <=> Hypoxanthine + 2-Deoxy-D-ribose 1-phosphate (R02748, EC 2.4.2.1). Catalysed by purine-nucleoside phosphorylase: DW64_03985; purine-nucleoside phosphorylase: DW64_03990.
- IMP <=> Hypoxanthine. IMP + Diphosphate <=> Hypoxanthine + 5-Phospho-alpha-D-ribose 1-diphosphate (R01132, EC 2.4.2.8). Catalysed by hypoxanthine phosphoribosyltransferase: DW64_00065.
- IMP <=> GMP. IMP + Ammonia + NADP+ <=> GMP + NADPH + H+ (R01134, EC 1.7.1.7). Catalysed by GMP reductase: DW64_04980.
- Dimethylallyl diphosphate <=> tRNA containing 6-isopentenyladenosine. Dimethylallyl diphosphate + tRNA adenine <=> Diphosphate + tRNA containing 6-isopentenyladenosine (R01122, EC 2.5.1.75). Catalysed by tRNA dimethylallyltransferase: DW64_03610.
- 3-Methyl-2-oxobutanoic acid <=> L-Valine. L-Valine + Pyruvate <=> 3-Methyl-2-oxobutanoic acid + L-Alanine (R01215, EC 2.6.1.66). Catalysed by alanine-synthesizing transaminase: DW64_08340.
- 2-Oxobutanoate <=> Propanoyl-CoA. 2-Oxobutanoate + CoA <=> Propanoyl-CoA + Formate (R06987, EC 2.3.1.54). Catalysed by formate C-acetyltransferase: DW64_08605.
- D-Fructose <=> D-Fructose 6-phosphate. ATP + D-Fructose <=> ADP + D-Fructose 6-phosphate (R00760, EC 2.7.1.4). Catalysed by fructokinase: DW64_08450.
- D-Fructose 1-phosphate <=> Glycerone phosphate. D-Fructose 1-phosphate <=> Glycerone phosphate + D-Glyceraldehyde (R02568, EC 4.1.2.13). Catalysed by fructose-bisphosphate aldolase, class II: DW64_01965.
- D-Fructose 1-phosphate <=> D-Fructose 1,6-bisphosphate. ATP + D-Fructose 1-phosphate <=> ADP + D-Fructose 1,6-bisphosphate (R13203, EC 2.7.1.56). Catalysed by 1-phosphofructokinase: DW64_05410.
- D-Mannose <=> D-Mannose 6-phosphate. Protein N(pi)-phospho-L-histidine + D-Mannose <=> Protein histidine + D-Mannose 6-phosphate (R02630, EC 2.7.1.191). Catalysed by mannose PTS system EIIA component: DW64_00310; mannose PTS system EIIAB component: DW64_08125; mannose PTS system EIIC component: DW64_00300, DW64_08130; mannose PTS system EIID component: DW64_00305, DW64_08135.
- D-Fructose <=> D-Fructose 1-phosphate. Protein N(pi)-phospho-L-histidine + D-Fructose <=> Protein histidine + D-Fructose 1-phosphate (R03232, EC 2.7.1.202). Catalysed by fructose PTS system EIIBC or EIIC component: DW64_05405.
- beta-D-Glucose <=> beta-D-Glucose 6-phosphate. ATP + beta-D-Glucose <=> ADP + beta-D-Glucose 6-phosphate (R01600, EC 2.7.1.2). Catalysed by glucokinase: DW64_02685.
- CMP <=> Cytidine. CMP + H2O <=> Cytidine + Orthophosphate (R00511, EC 3.1.3.-). Catalysed by pyrimidine 5'-nucleotidase: DW64_03940.
- Cytidine <=> Uridine. Cytidine + H2O <=> Uridine + Ammonia (R01878, EC 3.5.4.5). Catalysed by cytidine deaminase: DW64_04495.
- Cytidine <=> Cytosine. Cytidine + Orthophosphate <=> Cytosine + alpha-D-Ribose 1-phosphate (R02296, EC 2.4.2.2). Catalysed by pyrimidine-nucleoside phosphorylase: deoA.
- CMP <=> Cytidine. ATP + Cytidine <=> ADP + CMP (R00513, EC 2.7.1.48). Catalysed by uridine kinase: DW64_01195, DW64_03150.
- CMP <=> Cytidine. UTP + Cytidine <=> UDP + CMP (R00516). Catalysed by uridine kinase: DW64_01195, DW64_03150.
- CMP <=> Cytidine. GTP + Cytidine <=> GDP + CMP (R00517, EC 2.7.1.48). Catalysed by uridine kinase: DW64_01195, DW64_03150.
- CMP <=> Cytidine. dATP + Cytidine <=> dADP + CMP (R01548). Catalysed by uridine kinase: DW64_01195, DW64_03150.
- CMP <=> Cytidine. dGTP + Cytidine <=> dGDP + CMP (R02091). Catalysed by uridine kinase: DW64_01195, DW64_03150.
- CMP <=> Cytidine. dCTP + Cytidine <=> dCDP + CMP (R02371). Catalysed by uridine kinase: DW64_01195, DW64_03150.
- CMP <=> Cytidine. dUTP + Cytidine <=> dUDP + CMP (R02372). Catalysed by uridine kinase: DW64_01195, DW64_03150.
- CDP <=> CMP. ATP + CMP <=> ADP + CDP (R00512, EC 2.7.4.25). Catalysed by CMP/dCMP kinase: DW64_05620.
- dUDP <=> dUMP. ATP + dUMP <=> ADP + dUDP (R02098, EC 2.7.4.9). Catalysed by dTMP kinase: DW64_07160.
- dUMP <=> dCMP. dCMP + H2O <=> dUMP + Ammonia (R01663, EC 3.5.4.12). Catalysed by dCMP deaminase: DW64_08490.
- dUTP <=> UTP. UTP + Formate <=> dUTP + CO2 + H2O (R11635, EC 1.1.98.6). Catalysed by ribonucleoside-triphosphate reductase (formate): DW64_09860.
- CTP <=> dCTP. CTP + Formate <=> dCTP + CO2 + H2O (R11636, EC 1.1.98.6). Catalysed by ribonucleoside-triphosphate reductase (formate): DW64_09860.
- Glutaconyl-1-CoA <=> Crotonoyl-CoA. Glutaconyl-1-CoA <=> Crotonoyl-CoA + CO2 (R03028, EC 1.3.8.6, 7.2.4.5). Catalysed by carboxybiotin decarboxylase: DW64_01780.
- L-Serine <=> Dehydroalanine. L-Serine <=> Dehydroalanine + H2O (R00590, EC 4.3.1.17). Catalysed by L-serine dehydratase: DW64_10100, DW64_10105.
- L-Serine <=> 5,10-Methylenetetrahydromethanopterin. L-Serine + 5,6,7,8-Tetrahydromethanopterin <=> 5,10-Methylenetetrahydromethanopterin + Glycine + H2O (R09099, EC 2.1.2.1). Catalysed by glycine hydroxymethyltransferase: glyA.
- Chitobiose <=> N-Acetyl-D-glucosamine. Chitobiose + H2O <=> 2 N-Acetyl-D-glucosamine (R00022, EC 3.2.1.52). Catalysed by beta-N-acetylhexosaminidase: DW64_03240; hexosaminidase: DW64_01560.
- Hydroxyproline <=> L-1-Pyrroline-3-hydroxy-5-carboxylate. Hydroxyproline + NAD+ <=> L-1-Pyrroline-3-hydroxy-5-carboxylate + NADH + H+ (R03291, EC 1.5.1.2). Catalysed by pyrroline-5-carboxylate reductase: DW64_00795.
- Hydroxyproline <=> L-1-Pyrroline-3-hydroxy-5-carboxylate. Hydroxyproline + NADP+ <=> L-1-Pyrroline-3-hydroxy-5-carboxylate + NADPH + H+ (R03293, EC 1.5.1.2). Catalysed by pyrroline-5-carboxylate reductase: DW64_00795.
- alpha-D-Ribose 1-phosphate <=> D-Ribose 5-phosphate (R01057, EC 5.4.2.2, 5.4.2.7). Catalysed by phosphoglucomutase: DW64_04525; phosphopentomutase: DW64_03975.
- UMP <=> Uridine. UMP + H2O <=> Uridine + Orthophosphate (R00963, EC 3.1.3.-). Catalysed by pyrimidine 5'-nucleotidase: DW64_03940.
- UMP <=> Uracil. UMP + Diphosphate <=> Uracil + 5-Phospho-alpha-D-ribose 1-diphosphate (R00966, EC 2.4.2.9). Catalysed by uracil phosphoribosyltransferase: DW64_07215; pyrimidine operon attenuation protein / uracil phosphoribosyltransferase: DW64_05485.
- UMP <=> Uridine. UTP + Uridine <=> UDP + UMP (R00967). Catalysed by uridine kinase: DW64_01195, DW64_03150.
- UMP <=> Uridine. GTP + Uridine <=> GDP + UMP (R00968, EC 2.7.1.48). Catalysed by uridine kinase: DW64_01195, DW64_03150.
- UMP <=> Uridine. ITP + Uridine <=> IDP + UMP (R00970). Catalysed by uridine kinase: DW64_01195, DW64_03150.
- UMP <=> Uridine. dGTP + Uridine <=> dGDP + UMP (R01880). Catalysed by uridine kinase: DW64_01195, DW64_03150.
- UMP <=> Uridine. dTTP + Uridine <=> dTDP + UMP (R02097). Catalysed by uridine kinase: DW64_01195, DW64_03150.
- UMP <=> Uridine. dCTP + Uridine <=> dCDP + UMP (R02327). Catalysed by uridine kinase: DW64_01195, DW64_03150.
- UMP <=> Uridine. dUTP + Uridine <=> dUDP + UMP (R02332). Catalysed by uridine kinase: DW64_01195, DW64_03150.
- Thiamin diphosphate <=> Thiamin monophosphate. Thiamin diphosphate + H2O <=> Thiamin monophosphate + Orthophosphate (R00615, EC 3.6.1.-). Catalysed by ribosome biogenesis GTPase / thiamine phosphate phosphatase: DW64_09045.
- Thiamin diphosphate <=> Thiamin triphosphate. Thiamin diphosphate + ADP <=> Thiamin triphosphate + AMP (R11319, EC 2.7.4.3). Catalysed by adenylate kinase: DW64_00490.
- Inositol 1-phosphate <=> myo-Inositol. Inositol 1-phosphate + H2O <=> myo-Inositol + Orthophosphate (R01185, EC 3.1.3.25). Catalysed by myo-inositol-1(or 4)-monophosphatase: DW64_04420.
- Links Ubiquinol and Ubiquinone. 2 Ubiquinol + Oxygen + 4 H+ <=> 2 Ubiquinone + 2 H2O + 4 H+ (R11325, EC 7.1.1.7). Catalysed by cytochrome bd ubiquinol oxidase subunit I: DW64_00665; cytochrome bd ubiquinol oxidase subunit II: DW64_00670.
- UDP-N-acetylmuramoyl-L-alanyl-gamma-D-glutamyl-meso-2,6-diaminopimelate <=> UDP-N-acetylmuramoyl-L-alanyl-D-glutamyl-6-carboxy-L-lysyl-D-alanyl-D-alanine. ATP + UDP-N-acetylmuramoyl-L-alanyl-gamma-D-glutamyl-meso-2,6-diaminopimelate + D-Alanyl-D-alanine <=> ADP + Orthophosphate + UDP-N-acetylmuramoyl-L-alanyl-D-glutamyl-6-carboxy-L-lysyl-D-alanyl-D-alanine (R04617, EC 6.3.2.10). Catalysed by UDP-N-acetylmuramoyl-tripeptide--D-alanyl-D-alanine ligase: DW64_02910.
- UDP-N-acetylmuramoyl-L-alanyl-D-glutamyl-6-carboxy-L-lysyl-D-alanyl-D-alanine <=> Undecaprenyl-diphospho-N-acetylmuramoyl-L-alanyl-D-glutamyl-meso-2,6-diaminopimeloyl-D-alanyl-D-alanine. UDP-N-acetylmuramoyl-L-alanyl-D-glutamyl-6-carboxy-L-lysyl-D-alanyl-D-alanine + di-trans,poly-cis-Undecaprenyl phosphate <=> UMP + Undecaprenyl-diphospho-N-acetylmuramoyl-L-alanyl-D-glutamyl-meso-2,6-diaminopimeloyl-D-alanyl-D-alanine (R05630, EC 2.7.8.13). Catalysed by phospho-N-acetylmuramoyl-pentapeptide-transferase: DW64_07855.
- Undecaprenyl-diphospho-N-acetylmuramoyl-L-alanyl-D-glutamyl-meso-2,6-diaminopimeloyl-D-alanyl-D-alanine <=> Undecaprenyl-diphospho-N-acetylmuramoyl-(N-acetylglucosamine)-L-alanyl-D-glutamyl-meso-2,6-diaminopimeloyl-D-alanyl-D-alanine. Undecaprenyl-diphospho-N-acetylmuramoyl-L-alanyl-D-glutamyl-meso-2,6-diaminopimeloyl-D-alanyl-D-alanine + UDP-N-acetyl-alpha-D-glucosamine <=> Undecaprenyl-diphospho-N-acetylmuramoyl-(N-acetylglucosamine)-L-alanyl-D-glutamyl-meso-2,6-diaminopimeloyl-D-alanyl-D-alanine + UDP (R05032, EC 2.4.1.227). Catalysed by UDP-N-acetylglucosamine--N-acetylmuramyl-(pentapeptide) pyrophosphoryl-undecaprenol N-acetylglucosamine transferase: DW64_02715.
- Sucrose <=> D-Glucose + D-Fructose. Sucrose + H2O <=> D-Fructose + D-Glucose (R00801, EC 3.2.1.26). Catalysed by beta-fructofuranosidase: DW64_08460.
- alpha,alpha'-Trehalose 6-phosphate <=> D-Glucose. H2O + alpha,alpha'-Trehalose 6-phosphate <=> D-Glucose + D-Glucose 6-phosphate (R00837, EC 3.2.1.93). Catalysed by trehalose-6-phosphate hydrolase: DW64_09820.
- 3-Dehydro-L-gulonate <=> 3-Dehydro-L-gulonate 6-phosphate. 3-Dehydro-L-gulonate + ATP <=> 3-Dehydro-L-gulonate 6-phosphate + ADP (R07127, EC 2.7.1.53). Catalysed by L-xylulokinase: DW64_09555.
- L-Xylulose <=> L-Xylulose 5-phosphate. ATP + L-Xylulose <=> ADP + L-Xylulose 5-phosphate (R01901, EC 2.7.1.53). Catalysed by L-xylulokinase: DW64_09555.
- (Indol-3-yl)acetamide <=> Indole-3-acetate. (Indol-3-yl)acetamide + H2O <=> Indole-3-acetate + Ammonia (R03096, EC 3.5.1.4). Catalysed by amidase: DW64_01305, DW64_04115.
- Nicotinate D-ribonucleotide <=> Deamino-NAD+. Deamino-NAD+ + H2O <=> AMP + Nicotinate D-ribonucleotide (R03004, EC 3.6.1.22). Catalysed by NAD+ diphosphatase: DW64_10025.
- Nicotinate D-ribonucleoside <=> Nicotinate. Nicotinate D-ribonucleoside + Orthophosphate <=> Nicotinate + alpha-D-Ribose 1-phosphate + H+ (R02295, EC 2.4.2.1). Catalysed by purine-nucleoside phosphorylase: DW64_03985; purine-nucleoside phosphorylase: DW64_03990.
- NAD+ <=> NADP+. ATP + NAD+ <=> ADP + NADP+ (R00104, EC 2.7.1.23). Catalysed by NAD+ kinase: DW64_05020.
- dGDP <=> dGTP. dGTP + Pyruvate <=> dGDP + Phosphoenolpyruvate (R01858, EC 2.7.1.40). Catalysed by pyruvate kinase: DW64_04235.
- dGDP <=> dGMP. ATP + dGMP <=> ADP + dGDP (R02090, EC 2.7.4.8). Catalysed by guanylate kinase: DW64_07755.
- dCDP <=> dCMP. ATP + dCMP <=> ADP + dCDP (R01665, EC 2.7.4.25). Catalysed by CMP/dCMP kinase: DW64_05620.
- L-Alanine <=> D-Alanine (R00401, EC 5.1.1.1). Catalysed by alanine racemase: DW64_08430.
- L-Citrulline <=> L-Arginine. L-Arginine + H2O <=> L-Citrulline + Ammonia (R00552, EC 3.5.3.6). Catalysed by arginine deiminase: DW64_02560.
- 4-Guanidinobutanamide <=> 4-Guanidinobutanoate. 4-Guanidinobutanamide + H2O <=> 4-Guanidinobutanoate + Ammonia (R03180, EC 3.5.1.4). Catalysed by amidase: DW64_01305, DW64_04115.
- Pyridoxamine phosphate <=> Pyridoxamine. ATP + Pyridoxamine <=> ADP + Pyridoxamine phosphate (R02493, EC 2.7.1.35). Catalysed by pyridoxine kinase: DW64_01895.
- O-Phospho-L-serine <=> L-Cysteine. O-Phospho-L-serine + Hydrogen sulfide <=> L-Cysteine + Orthophosphate (R07274, EC 2.5.1.47). Catalysed by cysteine synthase: DW64_07685.
- Thymine <=> Thymidine. Thymidine + Orthophosphate <=> Thymine + 2-Deoxy-D-ribose 1-phosphate (R01570, EC 2.4.2.2). Catalysed by pyrimidine-nucleoside phosphorylase: deoA.
- Thymidine <=> dTMP. ATP + Thymidine <=> ADP + dTMP (R01567, EC 2.7.1.21). Catalysed by thymidine kinase: DW64_04930.
- Thymidine <=> dTMP. dTMP + H2O <=> Thymidine + Orthophosphate (R01569, EC 3.1.3.-). Catalysed by pyrimidine 5'-nucleotidase: DW64_03940.
- 3-Hydroxypimeloyl-CoA <=> 3-Oxopimeloyl-CoA. 3-Hydroxypimeloyl-CoA + NAD+ <=> 3-Oxopimeloyl-CoA + NADH + H+ (R05305, EC 1.1.1.35). Catalysed by 3-hydroxyacyl-CoA dehydrogenase: DW64_03380.
- 3-Oxopimeloyl-CoA <=> Glutaryl-CoA. 3-Oxopimeloyl-CoA + CoA <=> Glutaryl-CoA + Acetyl-CoA (R05586, EC 2.3.1.16). Catalysed by acetyl-CoA acyltransferase: DW64_03385.
- Biotin <=> Biotinyl-5'-AMP. ATP + Biotin <=> Diphosphate + Biotinyl-5'-AMP (R01074, EC 6.3.4.15). Catalysed by BirA family transcriptional regulator, biotin operon repressor / biotin---[acetyl-CoA-carboxylase] ligase: DW64_03175.
- Biotinyl-5'-AMP <=> Holo-[carboxylase]. Biotinyl-5'-AMP + Apo-[carboxylase] <=> AMP + Holo-[carboxylase] (R05145, EC 6.3.4.15). Catalysed by BirA family transcriptional regulator, biotin operon repressor / biotin---[acetyl-CoA-carboxylase] ligase: DW64_03175.
- HCO3- <=> CO2. HCO3- + H+ <=> CO2 + H2O (R10092, EC 4.2.1.1). Catalysed by carbonic anhydrase: DW64_09280.
- Starch <=> Dextrin. Starch <=> Dextrin + Maltose (R02112, EC 3.2.1.133). Catalysed by cyclomaltodextrinase / maltogenic alpha-amylase / neopullulanase: DW64_03525.
- Starch <=> Cyclomaltodextrin (R11260, EC 2.4.1.19). Catalysed by cyclomaltodextrin glucanotransferase: DW64_03530.
- Cyclomaltodextrin <=> Maltodextrin. Cyclomaltodextrin + H2O <=> Maltodextrin (R03122, EC 3.2.1.54). Catalysed by cyclomaltodextrinase / maltogenic alpha-amylase / neopullulanase: DW64_03525.
- Maltodextrin <=> Maltose. Maltodextrin + H2O <=> Maltose (R11262, EC 3.2.1.133). Catalysed by cyclomaltodextrinase / maltogenic alpha-amylase / neopullulanase: DW64_03525.
- Maltose <=> D-Glucose. Amylose + n D-Glucose <=> n Maltose (R05196, EC 2.4.1.25). Catalysed by 4-alpha-glucanotransferase: DW64_03575.
